Glycine, serine and threonine metabolism in Bifidobacterium longum subsp. infantis ATCC 15697 = JCM 1222 = DSM 20088
Subsystem of BI_AH_community (m-3-lab/giFBA), a genome-scale metabolic model of Bifidobacterium longum subsp. infantis ATCC 15697 = JCM 1222 = DSM 20088. It holds 28 reactions and 31 genes.
The model file names no subsystems; reactions are grouped by the subsystem or pathway that their identifiers have in BiGG, VMH, KEGG or MetaCyc, so a group may be only a fragment of its pathway.

reaction | equation | compartment | EC | gene rule | PMID
GCCb__BI: glycine cleavage complex | S-Aminomethyldihydrolipoylprotein + 5,6,7,8-Tetrahydrofolate -> Dihydrolipolprotein + 5,10-Methylenetetrahydrofolate + Ammonium | c__BI | 2.1.2.10 | 391904.5.peg.2092 | -
GCCc__BI: glycine-cleavage complex | Dihydrolipolprotein + NAD+ -> Lipoylprotein + H+ + NADH | c__BI | 1.8.1.4 | 391904.5.peg.1896 or 391904.5.peg.2092 or 391904.5.peg.2092 | -
GHMT2r__BI: Glycine Hydroxymethyltransferase, Reversible | L-serine + 5,6,7,8-Tetrahydrofolate <-> Glycine + H2O + 5,10-Methylenetetrahydrofolate | c__BI | 2.1.2.1 | 391904.8.1919.peg | -
HSDx__BI: homoserine dehydrogenase (NADH) | L-homoserine + NAD+ <-> L-Aspartate 4-semialdehyde + H+ + NADH | c__BI | 1.1.1.3 | 391904.8.2392.peg | -
ASAD__BI: aspartate-semialdehyde dehydrogenase | L-Aspartate 4-semialdehyde + NADP+ + phosphate <-> 4-Phospho-L-aspartate + H+ + NADPH | c__BI | 1.2.1.11 | 391904.8.171_2.peg | -
HSDy__BI: homoserine dehydrogenase (NADPH) | L-homoserine + NADP+ <-> L-Aspartate 4-semialdehyde + H+ + NADPH | c__BI | 1.1.1.3 | 391904.8.2392.peg | -
HSK__BI: homoserine kinase | ATP + L-homoserine -> O-phosphonato-L-homoserine(2-) + ADP + H+ | c__BI | 2.7.1.39 | 391904.8.2391_6.peg | -
THRS__BI: Threonine Synthase | H2O + O-phosphonato-L-homoserine(2-) -> phosphate + L-threonine | c__BI | 4.2.3.1 | 391904.8.1920.peg | -
THRD_L__BI: L-Threonine Deaminase | L-threonine -> 2-Oxobutanoate + Ammonium | c__BI | 4.3.1.19 | 391904.8.2527_2.peg | -
PSERT__BI: Phosphoserine Transaminase | 3-phosphonatooxypyruvate(3-) + L-glutamate -> O-Phospho-L-serine + 2-Oxoglutarate | c__BI | 2.6.1.52 | 391904.8.2227_2.peg | -
PSP_L__BI: Phosphoserine Phosphatase (L-Serine) | H2O + O-Phospho-L-serine -> phosphate + L-serine | c__BI | 3.1.3.3 | 391904.8.2209_4.peg | -
CYSTS__BI: Cystathionine Beta-Synthase | L-serine + L-homocysteine -> L-cystathionine + H2O | c__BI | 4.2.1.22 | 391904.8.2085_8.peg | -
CYSTGL__BI: Cystathionine G-Lyase | L-cystathionine + H2O -> 2-Oxobutanoate + L-cysteine + Ammonium | c__BI | 4.4.1.1 | 391904.8.peg.765 | -
TRPS1__BI: tryptophan synthase (indoleglycerol phosphate) | C-(3-Indolyl)-glycerol 3-phosphate + L-serine -> L-tryptophan + Glyceraldehyde 3-phosphate + H2O | c__BI | 4.2.1.20 | 391904.8.1423_10.peg or 391904.8.1424_9_11.peg | -
r0060__BI: L-Serine Ammonia-Lyase Ec:4.3.1.17 | L-serine -> Ammonium + Pyruvate | c__BI | 4.3.1.17 | 391904.5.peg.1782 | -
r0339__BI: ATP:(R)-Glycerate 3-Phosphotransferase Ec:2.7.1.31 | ATP + D-glycerate -> 3-Phospho-D-glycerate + ADP + H+ | c__BI | 2.7.1.31 | 391904.5.peg.1501 | -
CYSTS__AH: Cystathionine Beta-Synthase | L-serine + L-homocysteine -> L-cystathionine + H2O | c__AH | 4.2.1.22 | 411469.3.2507_5.peg or 411469.3.2815_5.peg | -
GHMT2r__AH: Glycine Hydroxymethyltransferase, Reversible | L-serine + 5,6,7,8-Tetrahydrofolate <-> 5,10-Methylenetetrahydrofolate + Glycine + H2O | c__AH | 2.1.2.1 | 411469.3.1672.peg | -
HSDx__AH: homoserine dehydrogenase (NADH) | L-homoserine + NAD+ <-> L-Aspartate 4-semialdehyde + H+ + NADH | c__AH | 1.1.1.3 | 411469.3.2406.peg or 411469.3.2567.peg | -
ASAD__AH: aspartate-semialdehyde dehydrogenase | L-Aspartate 4-semialdehyde + NADP+ + phosphate <-> 4-Phospho-L-aspartate + H+ + NADPH | c__AH | 1.2.1.11 | 411469.3.2656_2.peg | -
HSDy__AH: homoserine dehydrogenase (NADPH) | L-homoserine + NADP+ <-> L-Aspartate 4-semialdehyde + H+ + NADPH | c__AH | 1.1.1.3 | 411469.3.2406.peg or 411469.3.2567.peg | -
HSK__AH: homoserine kinase | ATP + L-homoserine -> O-phosphonato-L-homoserine(2-) + ADP + H+ | c__AH | 2.7.1.39 | 411469.3.2333_6.peg | -
THRS__AH: Threonine Synthase | H2O + O-phosphonato-L-homoserine(2-) -> phosphate + L-threonine | c__AH | 4.2.3.1 | 411469.3.2056.peg | -
THRD_L__AH: L-Threonine Deaminase | L-threonine -> 2-Oxobutanoate + Ammonium | c__AH | 4.3.1.19 | 411469.3.120_1.peg | -
PGCDr__AH: 3-Phospho-D-glycerateNAD+ 2-oxidoreductase | 3-Phospho-D-glycerate + NAD+ <-> 3-phosphonatooxypyruvate(3-) + H+ + NADH | c__AH | 1.1.1.95 | 411469.3.2655.peg | -
PSERT__AH: Phosphoserine Transaminase | 3-phosphonatooxypyruvate(3-) + L-glutamate -> O-Phospho-L-serine + 2-Oxoglutarate | c__AH | 2.6.1.52 | 411469.3.292_2.peg | -
TRPS1__AH: tryptophan synthase (indoleglycerol phosphate) | C-(3-Indolyl)-glycerol 3-phosphate + L-serine -> L-tryptophan + Glyceraldehyde 3-phosphate + H2O | c__AH | 4.2.1.20 | 411469.3.1752_11.peg or 411469.3.1753_10.peg | -
r0060__AH: L-Serine Ammonia-Lyase Ec:4.3.1.17 | L-serine -> Ammonium + Pyruvate | c__AH | 4.3.1.17 | 411469.3.peg.2821 and 411469.3.peg.2822 | -

Genes: 391904.8.171_2.peg, 391904.8.peg.765, 391904.8.2085_8.peg, 391904.5.peg.2092, 391904.5.peg.1896, 391904.8.1919.peg, 391904.8.2392.peg, 391904.8.2391_6.peg, 391904.8.2227_2.peg, 391904.8.2209_4.peg, 391904.8.2527_2.peg, 391904.8.1920.peg, 391904.8.1423_10.peg, 391904.8.1424_9_11.peg, 391904.5.peg.1782, 391904.5.peg.1501, 411469.3.2656_2.peg, 411469.3.2507_5.peg, 411469.3.2815_5.peg, 411469.3.1672.peg, 411469.3.2406.peg, 411469.3.2567.peg, 411469.3.2333_6.peg, 411469.3.2655.peg, 411469.3.292_2.peg, 411469.3.120_1.peg, 411469.3.2056.peg, 411469.3.1752_11.peg, 411469.3.1753_10.peg, 411469.3.peg.2821, 411469.3.peg.2822